Path2Models BMID000000140255: alpha-Linolenic acid metabolism
Organism: Acinetobacter baumannii (strain ACICU)
12 reactions and 25 genes.
The model assigns no subsystems; reactions are grouped by the KEGG pathway of their KEGG reaction, so a group may be only a fragment of its pathway. Arrows are two-way because the pipeline did not curate directions.

reaction | equation | compartment | EC | gene rule | PMID
MNXR17658_i: R07899 | CoA + OPC4-3-ketoacyl-CoA ⇌ acetyl-CoA(4-) + jasmonoyl-CoA | intracellular | 2.3.1.16 | ACICU_00321 or MetaCyc_GI27_337_MONOMER or MetaCyc_GI27_1999_MONOMER or MetaCyc_GI27_2038_MONOMER | -
MNXR60559_i: R07902 | H2O + jasmonoyl-CoA ⇌ H(+) + CoA + (+)-7-iso-jasmonate | intracellular | 3.1.2.20, 3.2.1.- | MetaCyc_GI27_343_MONOMER or MetaCyc_GI27_927_MONOMER or MetaCyc_GI27_3235_MONOMER or MetaCyc_GI27_3357_MONOMER | -
MNXR17654_i: R07895 | CoA + OPC6-3-ketoacyl-CoA ⇌ acetyl-CoA(4-) + OPC4-CoA | intracellular | 2.3.1.16 | ACICU_00321 or MetaCyc_GI27_337_MONOMER or MetaCyc_GI27_1999_MONOMER or MetaCyc_GI27_2038_MONOMER | -
MNXR17650_i: R07891 | CoA + OPC8-3-ketoacyl-CoA ⇌ acetyl-CoA(4-) + OPC6-CoA | intracellular | 2.3.1.16 | ACICU_00321 or MetaCyc_GI27_337_MONOMER or MetaCyc_GI27_1999_MONOMER or MetaCyc_GI27_2038_MONOMER | -
MNXR48832_i: R07859 | alpha-linolenate + 1-acylglycerophosphocholine ⇌ a 1,2-diacyl-sn-glycero-3-phosphocholine + H2O | intracellular | 3.1.1.4 | ACICU_02030 | -
MNXR60536_i: R07860 | 2-acylglycerophosphocholine + alpha-linolenate ⇌ a 1,2-diacyl-sn-glycero-3-phosphocholine + H2O | intracellular | 3.1.1.32 | ACICU_02030 | -
MNXR17649_i: R07890 | H(+) + NADH(2-) + OPC8-3-ketoacyl-CoA ⇌ OPC8-3-hydroxyacyl-CoA + NAD(+) | intracellular | 1.1.1.211, 1.1.1.35 | MetaCyc_GI27_1293_MONOMER or MetaCyc_GI27_1380_MONOMER or MetaCyc_GI27_1429_MONOMER or MetaCyc_GI27_3155_MONOMER | -
MNXR17648_i: R07889 | H2O + OPC8-trans-2-enoyl-CoA ⇌ OPC8-3-hydroxyacyl-CoA | intracellular | 4.2.1.17, 4.2.1.74 | MetaCyc_GI27_139_MONOMER or MetaCyc_GI27_599_MONOMER or MetaCyc_GI27_936_MONOMER or MetaCyc_GI27_1372_MONOMER or MetaCyc_GI27_1378_MONOMER or MetaCyc_GI27_1379_MONOMER or MetaCyc_GI27_1423_MONOMER or MetaCyc_GI27_1431_MONOMER or MetaCyc_GI27_1446_MONOMER or MetaCyc_GI27_1653_MONOMER or MetaCyc_GI27_2870_MONOMER or MetaCyc_GI27_3265_MONOMER | -
MNXR17653_i: R07894 | H(+) + NADH(2-) + OPC6-3-ketoacyl-CoA ⇌ OPC6-3-hydroxyacyl-CoA + NAD(+) | intracellular | 1.1.1.211, 1.1.1.35 | MetaCyc_GI27_1293_MONOMER or MetaCyc_GI27_1380_MONOMER or MetaCyc_GI27_1429_MONOMER or MetaCyc_GI27_3155_MONOMER | -
MNXR17652_i: R07893 | H2O + OPC6-trans-2-enoyl-CoA ⇌ OPC6-3-hydroxyacyl-CoA | intracellular | 4.2.1.17, 4.2.1.74 | MetaCyc_GI27_139_MONOMER or MetaCyc_GI27_599_MONOMER or MetaCyc_GI27_936_MONOMER or MetaCyc_GI27_1372_MONOMER or MetaCyc_GI27_1378_MONOMER or MetaCyc_GI27_1379_MONOMER or MetaCyc_GI27_1423_MONOMER or MetaCyc_GI27_1431_MONOMER or MetaCyc_GI27_1446_MONOMER or MetaCyc_GI27_1653_MONOMER or MetaCyc_GI27_2870_MONOMER or MetaCyc_GI27_3265_MONOMER | -
MNXR17657_i: R07898 | H(+) + NADH(2-) + OPC4-3-ketoacyl-CoA ⇌ OPC4-3-hydroxyacyl-CoA + NAD(+) | intracellular | 1.1.1.211, 1.1.1.35 | MetaCyc_GI27_1293_MONOMER or MetaCyc_GI27_1380_MONOMER or MetaCyc_GI27_1429_MONOMER or MetaCyc_GI27_3155_MONOMER | -
MNXR17656_i: R07897 | H2O + OPC4-trans-2-enoyl-CoA ⇌ OPC4-3-hydroxyacyl-CoA | intracellular | 4.2.1.17, 4.2.1.74 | MetaCyc_GI27_139_MONOMER or MetaCyc_GI27_599_MONOMER or MetaCyc_GI27_936_MONOMER or MetaCyc_GI27_1372_MONOMER or MetaCyc_GI27_1378_MONOMER or MetaCyc_GI27_1379_MONOMER or MetaCyc_GI27_1423_MONOMER or MetaCyc_GI27_1431_MONOMER or MetaCyc_GI27_1446_MONOMER or MetaCyc_GI27_1653_MONOMER or MetaCyc_GI27_2870_MONOMER or MetaCyc_GI27_3265_MONOMER | -